AGORA2 Bacteroides xylanolyticus DSM 3808: Glyoxylate and dicarboxylate metabolism
Organism: Bacteroides xylanolyticus DSM 3808
9 reactions and 7 genes.

1. lacaldehyde reductase (S-propane-1,2-diol forming), EC 1.1.1.77
   H+ + (S)-lactaldehyde + NADH ⇌ (S)-propane-1,2-diol + NAD+  (cytosol)
   Genes: BXY41_RS23695

2. Phosphoglycolate Phosphatase, EC 3.1.3.18
   2-phosphonatoglycolate(3-) + H2O → glycolate + phosphate  (cytosol)
   Genes: BXY41_RS19115 or BXY41_RS14600

3. Glycolate oxidase, EC 1.1.3.15
   glycolate + O2 → glyoxylate + Hydrogen peroxide  (cytosol)
   Genes: unknown gene and BXY41_RS06655

4. Glycolate oxidase, EC 1.1.3.15
   glycolate + Ubiquinone-8 → glyoxylate + Ubiquinol-8  (cytosol)
   Genes: unknown gene and BXY41_RS06655 and unknown gene

5. Glycolate oxidase, EC 1.1.3.15
   glycolate + Menaquinone 8 → glyoxylate + Menaquinol 8  (cytosol)
   Genes: unknown genes and BXY41_RS06655

6. Glycolate oxidase, EC 1.1.3.15
   2-Demethylmenaquinone 8 + glycolate → 2-Demethylmenaquinol 8 + glyoxylate  (cytosol)
   Genes: unknown gene and BXY41_RS06655 and unknown gene

7. L(+)-tartrate dehydratase, EC 4.2.1.32
   L-tartrate → H2O + Oxaloacetate  (cytosol)
   Genes: BXY41_RS24495 or BXY41_RS24500

8. tartronate semialdehyde reductase irreversible
   2-Hydroxy-3-oxopropanoate + H+ + NADH → D-glycerate + NAD+  (cytosol)
   Genes: BXY41_RS09600

9. tartronate semialdehyde reductase, NADP, EC 1.1.1.60
   2-Hydroxy-3-oxopropanoate + H+ + NADPH ⇌ D-glycerate + NADP+  (cytosol)
   Genes: BXY41_RS09600

Genes: BXY41_RS06655, BXY41_RS23695, BXY41_RS19115, BXY41_RS14600, BXY41_RS24495, BXY41_RS24500, BXY41_RS09600